Sphingolipid metabolism in Francisella tularensis subsp. novicida PA10-7858
Subsystem of 1386968.3 (emmamglass/PATHGENN), a genome-scale metabolic model of Francisella tularensis subsp. novicida PA10-7858. It holds 4 reactions and 3 genes.
The model file names no subsystems; reactions are grouped by the subsystem or pathway that their identifiers have in BiGG, VMH, KEGG or MetaCyc, so a group may be only a fragment of its pathway.
Gene identifiers with a prefix, such as gms:SOIL9_64410, appear to be sequence matches in KEGG and can belong to other species.

reaction | equation | compartment | EC | gene rule | PMID
Sulfatide sulfohydrolase | Sulfatide + H2O <=> Sulfate + Cerebroside + H+ | cytosol | 3.1.6.1, 3.1.6.8 | gms:SOIL9_64410 or vir:X953_15095 | -
3-sn-phosphatidate phosphohydrolase | Sphingosine 1-phosphate + H2O => Sphingoid + Phosphate | cytosol | 3.1.3.-, 3.1.3.4 | ftl:FTL_1728 | -
Sphingoid Base-Phosphate Phosphatase (Sphinganine 1-Phosphatase), Endoplasmic Reticulum | Sphinganine 1-phosphate + H2O => Sphinganine + Phosphate | cytosol | 3.1.3.-, 3.1.3.4 | ftl:FTL_1728 | -
3-sn-phosphatidate phosphohydrolase | Ceramide phosphate + H2O <=> Ceramide + Phosphate | cytosol | 3.1.3.-, 3.1.3.4 | ftl:FTL_1728 | -